A KEGG organism pathway
Organism: Haemophilus influenzae F3031 (nontypeable) (Prokaryotes > Bacteria > other Gammaproteobacteria > Haemophilus)
Projected from a reference pathway through KEGG orthologs, so not all of it need apply to this organism.

Genes
  wecA (HIBPF_04700): UDP-GlcNAc:undecaprenylphosphate GlcNAc-1-phosphate transferase [K02851; EC 2.7.8.33, 2.7.8.35]
  HIBPF_16040: serine acetyltransferase [K00640; EC 2.3.1.30]

Name of this pathway: Exopolysaccharide biosynthesis - Haemophilus influenzae F3031 (nontypeable)
KEGG pathway hif00543
Class: Metabolism > Glycan biosynthesis and metabolism
